Dummy subsystem in an organism or community that the file does not name
Subsystem of Clostridium_sp_M62 (aitorres2/Analysis-of-Metabolic-Interactions-in-a-Synthetic-Consortium-Including-Butyrogenic-Gut-Microbes), a genome-scale metabolic model of an organism or community that the file does not name. It holds 6 reactions and 1 gene.

reaction | equation | compartment | EC | gene rule | PMID
rxn00077_c0: ATP:NAD+ 2'-phosphotransferase | ATP + NAD → H+ + ADP + NADP | cytosol | 2.7.1.23 | contig_36_146906_146043 | -
rxn10056_c0: NAD kinase (GTP) | NAD + GTP → H+ + NADP + GDP | cytosol | 2.7.1.23 | contig_36_146906_146043 | -
rxn10057_c0: NAD kinase (dATP) | NAD + dATP → H+ + NADP + dADP | cytosol | 2.7.1.23 | contig_36_146906_146043 | -
rxn10058_c0: NAD kinase (dGTP) | NAD + dGTP → H+ + NADP + dGDP | cytosol | 2.7.1.23 | contig_36_146906_146043 | -
rxn10059_c0: NAD kinase (dCTP) | NAD + dCTP → H+ + NADP + dCDP | cytosol | 2.7.1.23 | contig_36_146906_146043 | -
rxn10060_c0: NAD kinase (dTTP) | NAD + TTP → H+ + NADP + dTDP | cytosol | 2.7.1.23 | contig_36_146906_146043 | -